iCyp752 (Fxe/biomodels): Sulfur metabolism
Organism: an organism or community that the file does not name
3 reactions and 3 genes.
The model file names no subsystems; reactions are grouped by the subsystem or pathway that their identifiers have in BiGG, VMH, KEGG or MetaCyc, so a group may be only a fragment of its pathway.

reaction | equation | compartment | EC | gene rule | PMID
rxn00360: 3'-Phospho-5'-adenylyl sulfate 3'(2')-phosphohydrolase | H2O + 3-phosphoadenylylsulfate => H+ + Phosphate + APS | cytosol | 3.1.3.7 | PCC8801_2491 | -
rxn05239: adenosine 3',5'-bisphosphate,sulfite:oxidized-thioredoxin oxidoreductase | trdrd + 3-phosphoadenylylsulfate => 2 H+ + Sulfite + trdox + Adenosine 3-5-bisphosphate | cytosol | 1.8.4.8 | PCC8801_0262 | -
rxn01416: thiosulfate:cyanide sulfurtranserase | HCN + H2S2O3 <=> Sulfite + Thiocyanate | cytosol | 2.8.1.1 | PCC8801_4279 | -